Pathway: Cationic antimicrobial peptide (CAMP) resistance - Chryseobacterium sp. JV274
KEGG pathway chrj01503
Organism: Chryseobacterium sp. JV274 (Prokaryotes > Bacteria > Bacteroidota > Chryseobacterium)
The steps and any description are KEGG's general ones. This genome's genes are matched to them by orthology.
Class: Human Diseases > Drug resistance: antimicrobial

Cationic antimicrobial peptides (CAMPs) play an important role in host defense against microbial infection and are key components of the innate immune response. These are found among all classes of life ranging from prokaryotes to humans. In addition to the natural peptides, thousands of synthetic variants have been produced. CAMPs weaken the integrity of the bacterial inner and outer membranes and subsequently kill bacterial cells. On the other hand, bacteria have developed a number of mechanisms against CAMPs. These resistance mechanisms include decreased affinity to CAMPs by substitution of anionic cell surface constituents with cationic molecules; biosynthesis and crosslinking of cell envelope components; external trapping mechanisms that bind or neutralize the CAMPs by direct secretion of proteins, or the release of CAMPs binding molecules from the host cell surface; membrane efflux pumps; and production of peptidases.

[Interactions and regulation (reference wiring, genes placed by orthology)]
CHRYMOREF3P_0169 [acrA] group (CHRYMOREF3P_0169 [acrA], CHRYMOREF3P_0302 [acrA], CHRYMOREF3P_0795 [acrA], CHRYMOREF3P_1381 [acrA], CHRYMOREF3P_2097 [acrA], CHRYMOREF3P_2989 [acrA], CHRYMOREF3P_3781 [acrA], CHRYMOREF3P_4118 [acrA]) binds bepE group (bepE, bepG, CHRYMOREF3P_0168 [acrB], CHRYMOREF3P_0794 [acrB], CHRYMOREF3P_3782 [acrB]).
The complex of CHRYMOREF3P_0169 [acrA] group + bepE group binds CHRYMOREF3P_0170 [tolC] group (CHRYMOREF3P_0170 [tolC], CHRYMOREF3P_0742 [tolC], CHRYMOREF3P_0796 [tolC], CHRYMOREF3P_1486 [tolC], CHRYMOREF3P_2922 [tolC], CHRYMOREF3P_4000 [tolC], CHRYMOREF3P_4166 [tolC], CHRYMOREF3P_4557 [tolC], CHRYMOREF3P_4788 [tolC]).
lpxA activates KDO2-lipid A.

[Genes]
CHRYMOREF3P_1980: N-acetylmuramoyl-L-alanine amidase [K01448; EC 3.5.1.28]
CHRYMOREF3P_3299: N-acetylmuramoyl-L-alanine amidase [K01448; EC 3.5.1.28]
CHRYMOREF3P_3304: Protease [K04771; EC 3.4.21.107]
CHRYMOREF3P_4894: Peptidylprolyl isomerase [K03767; EC 5.2.1.8]
CHRYMOREF3P_0169: Efflux transporter periplasmic adaptor subunit [K03585]
CHRYMOREF3P_0302: Efflux RND transporter periplasmic adaptor subunit [K03585]
CHRYMOREF3P_0795: Efflux transporter periplasmic adaptor subunit [K03585]
CHRYMOREF3P_1381: Efflux transporter periplasmic adaptor subunit [K03585]
CHRYMOREF3P_2097: Efflux transporter periplasmic adaptor subunit [K03585]
CHRYMOREF3P_2989: Membrane fusion protein (Multidrug efflux system) [K03585]
CHRYMOREF3P_3781: Efflux transporter, rnd family [K03585]
CHRYMOREF3P_4118: Efflux RND transporter periplasmic adaptor subunit [K03585]
CHRYMOREF3P_0168: Acriflavin resistance protein [K18138]
bepE (CHRYMOREF3P_0303): Efflux pump membrane transporter BepE [K18138]
CHRYMOREF3P_0794: Acriflavin resistance protein [K18138]
bepE (CHRYMOREF3P_1380): Efflux pump membrane transporter BepE [K18138]
bepE (CHRYMOREF3P_2098): Efflux pump membrane transporter BepE [K18138]
bepG (CHRYMOREF3P_2990): Efflux pump membrane transporter BepG [K18138]
CHRYMOREF3P_3782: Hydrophobe/amphiphile efflux-1 family RND transporter [K18138]
bepG (CHRYMOREF3P_4119): Efflux pump membrane transporter BepG [K18138]
CHRYMOREF3P_0170: TolC family protein [K12340]
CHRYMOREF3P_0742: conserved protein of unknown function [K12340]
CHRYMOREF3P_0796: Transporter [K12340]
CHRYMOREF3P_1486: TolC family protein [K12340]
CHRYMOREF3P_2922: Outer membrane protein [K12340]
CHRYMOREF3P_4000: Outer membrane channel protein [K12340]
CHRYMOREF3P_4166: Type I secretion outer membrane protein, TolC family [K12340]
CHRYMOREF3P_4557: conserved exported protein of unknown function [K12340]
CHRYMOREF3P_4788: Transporter [K12340]
lpxA (CHRYMOREF3P_1863): Acyl-[acyl-carrier-protein]--UDP-N-acetylglucosamine O-acyltransferase [K00677; EC 2.3.1.129]
